Transport, periplasmatic in Escherichia coli 4 0967 (part 1 of 6)
Subsystem of AGORA2 Escherichia coli 4 0967, a genome-scale metabolic model of Escherichia coli 4 0967, version 2.01. It holds 1150 reactions.

- 1,5-Diaminopentane [extracellular space] <-> 1,5-Diaminopentane [periplasm]. 1,5-Diaminopentane diffusion extracellular to periplasm, no gene assigned.
- 1,5-Diaminopentane [cytosol] + H+ [periplasm] + L-lysine [periplasm] <-> 1,5-Diaminopentane [periplasm] + H+ [cytosol] + L-lysine [cytosol]. Lysine/Cadaverine antiporter, periplasmatic, no gene assigned.
- H+ [periplasm] + L-lysine [periplasm] <-> H+ [cytosol] + L-lysine [cytosol]. L-lysine reversible transport via proton symport, periplasmatic, no gene assigned.
- H+ [periplasm] + L-lysine [cytosol] -> H+ [cytosol] + L-lysine [periplasm]. L-lysine transport out via proton antiport (cytoplasm to extracellular), periplasmatic, no gene assigned.
- L-lysine [extracellular space] <-> L-lysine [periplasm]. L-lysine diffusion extracellular to periplasm, no gene assigned.
- 1,5-Diaminopentane [cytosol] -> 1,5-Diaminopentane [periplasm]. 1,5-Diaminopentane (cadaverine) export, periplasmatic, no gene assigned.
- 1-hydroxy S-ibuprofen-glucuronide [extracellular space] <-> 1-hydroxy S-ibuprofen-glucuronide [periplasm]. 1-hydroxy S-ibuprofen-glucuronide diffusion extracellular to periplasm, no gene assigned.
- 1-hydroxy S-ibuprofen-glucuronide [periplasm] + H+ [periplasm] -> 1-hydroxy S-ibuprofen-glucuronide [cytosol] + H+ [cytosol]. Glucuronate transport in via proton symport (in),1-hydroxy S-ibuprofen-glucuronide, periplasmatic, no gene assigned.
- 1-hydroxy S-ibuprofen [cytosol] -> 1-hydroxy S-ibuprofen [periplasm]. beta-glucuronidase reaction product export,1-hydroxy S-ibuprofen, periplasmatic, no gene assigned.
- 1-hydroxy S-ibuprofen [extracellular space] <-> 1-hydroxy S-ibuprofen [periplasm]. 1-hydroxy S-ibuprofen diffusion extracellular to periplasm, no gene assigned.
- 1-OH-midazolam-glucuronide [extracellular space] <-> 1-OH-midazolam-glucuronide [periplasm]. 1-OH-midazolam-glucuronide diffusion extracellular to periplasm, no gene assigned.
- 1-OH-midazolam-glucuronide [periplasm] + H+ [periplasm] -> 1-OH-midazolam-glucuronide [cytosol] + H+ [cytosol]. Glucuronate transport in via proton symport 1-OH-midazolam-glucuronide, periplasmatic, no gene assigned.
- 1-OH-midazolam [cytosol] -> 1-OH-midazolam [periplasm]. beta-glucuronidase reaction product export 1-OH-midazolam, periplasmatic, no gene assigned.
- 1-OH-midazolam [extracellular space] <-> 1-OH-midazolam [periplasm]. 1-OH-midazolam diffusion extracellular to periplasm, no gene assigned.
- 2-Dehydro-3-deoxy-D-gluconate [extracellular space] <-> 2-Dehydro-3-deoxy-D-gluconate [periplasm]. 2-Dehydro-3-deoxy-D-gluconate diffusion extracellular to periplasm, no gene assigned.
- 2-Dehydro-3-deoxy-D-gluconate [periplasm] + H+ [periplasm] <-> 2-Dehydro-3-deoxy-D-gluconate [cytosol] + H+ [cytosol]. 2-dehydro-3-deoxy-D-gluconate transport via proton symport, reversible, periplasmatic, no gene assigned.
- 2-Demethylmenaquinone 8 [extracellular space] <-> 2-Demethylmenaquinone 8 [periplasm]. 2-Demethylmenaquinone 8 diffusion extracellular to periplasm, no gene assigned.
- 2-Demethylmenaquinone 8 [periplasm] + ATP [cytosol] + H2O [cytosol] -> 2-Demethylmenaquinone 8 [cytosol] + ADP [cytosol] + H+ [cytosol] + phosphate [cytosol]. 2-Demethylmenaquinone 8 uptake via ABC transporter, periplasmatic, no gene assigned.
- 2-hydroxy-atorvastatin-acyl-glucuronide [extracellular space] <-> 2-hydroxy-atorvastatin-acyl-glucuronide [periplasm]. 2-hydroxy-atorvastatin-acyl-glucuronide diffusion extracellular to periplasm, no gene assigned.
- 2-hydroxy-atorvastatin-acyl-glucuronide [periplasm] + H+ [periplasm] -> 2-hydroxy-atorvastatin-acyl-glucuronide [cytosol] + H+ [cytosol]. Glucuronate transport in via proton symport 2-hydroxy-atorvastatin-acyl-glucuronide, periplasmatic, no gene assigned.
- 2-hydroxy-atorvastatin-acid / ortho-hydroxy-atorvastatin acid [cytosol] -> 2-hydroxy-atorvastatin-acid / ortho-hydroxy-atorvastatin acid [periplasm]. beta-glucuronidase reaction product export 2-hydroxy-atorvastatin-acid / ortho-hydroxy-atorvastatin acid, periplasmatic, no gene assigned.
- 2-hydroxy-atorvastatin-acid / ortho-hydroxy-atorvastatin acid [extracellular space] <-> 2-hydroxy-atorvastatin-acid / ortho-hydroxy-atorvastatin acid [periplasm]. 2-hydroxy-atorvastatin-acid / ortho-hydroxy-atorvastatin acid diffusion extracellular to periplasm, no gene assigned.
- 2-hydroxy-atorvastatin-lactone-glucuronide [extracellular space] <-> 2-hydroxy-atorvastatin-lactone-glucuronide [periplasm]. 2-hydroxy-atorvastatin-lactone-glucuronide diffusion extracellular to periplasm, no gene assigned.
- 2-hydroxy-atorvastatin-lactone-glucuronide [periplasm] + H+ [periplasm] -> 2-hydroxy-atorvastatin-lactone-glucuronide [cytosol] + H+ [cytosol]. Glucuronate transport in via proton symport 2-hydroxy-atorvastatin-lactone-glucuronide, periplasmatic, no gene assigned.
- 2-hydroxy-atorvastatin-lactone / ortho-hydroxy-atorvastatin lactone [cytosol] -> 2-hydroxy-atorvastatin-lactone / ortho-hydroxy-atorvastatin lactone [periplasm]. beta-glucuronidase reaction product export 2-hydroxy-atorvastatin-lactone / ortho-hydroxy-atorvastatin lactone, periplasmatic, no gene assigned.
- 2-hydroxy-atorvastatin-lactone / ortho-hydroxy-atorvastatin lactone [extracellular space] <-> 2-hydroxy-atorvastatin-lactone / ortho-hydroxy-atorvastatin lactone [periplasm]. 2-hydroxy-atorvastatin-lactone / ortho-hydroxy-atorvastatin lactone diffusion extracellular to periplasm, no gene assigned.
- 2-hydroxy S-ibuprofen-glucuronide [extracellular space] <-> 2-hydroxy S-ibuprofen-glucuronide [periplasm]. 2-hydroxy S-ibuprofen-glucuronide diffusion extracellular to periplasm, no gene assigned.
- 2-hydroxy S-ibuprofen-glucuronide [periplasm] + H+ [periplasm] -> 2-hydroxy S-ibuprofen-glucuronide [cytosol] + H+ [cytosol]. Glucuronate transport in via proton symport (in),2-hydroxy S-ibuprofen-glucuronide, periplasmatic, no gene assigned.
- 2-hydroxy-S-ibuprofen [cytosol] -> 2-hydroxy-S-ibuprofen [periplasm]. beta-glucuronidase reaction product export,2-hydroxy-S-ibuprofen, periplasmatic, no gene assigned.
- 2-hydroxy-S-ibuprofen [extracellular space] <-> 2-hydroxy-S-ibuprofen [periplasm]. 2-hydroxy-S-ibuprofen diffusion extracellular to periplasm, no gene assigned.
- 2-Hydroxyphenylacetate [extracellular space] <-> 2-Hydroxyphenylacetate [periplasm]. 2-Hydroxyphenylacetate diffusion extracellular to periplasm, no gene assigned.
- 2-Hydroxyphenylacetate [periplasm] + H+ [periplasm] <-> 2-Hydroxyphenylacetate [cytosol] + H+ [cytosol]. 2-Hydroxyphenylacetate transport in via proton symport reversible, periplasmatic, no gene assigned.
- 2-Oxobutanoate [extracellular space] <-> 2-Oxobutanoate [periplasm]. 2-Oxobutanoate diffusion extracellular to periplasm, no gene assigned.
- 2-Oxobutanoate [periplasm] + H+ [periplasm] <-> 2-Oxobutanoate [cytosol] + H+ [cytosol]. 2-Oxobutanoate transport via proton symport, reversible, periplasmatic, no gene assigned.
- 2-Hydroxy Carbamazepine Glucuronide [extracellular space] <-> 2-Hydroxy Carbamazepine Glucuronide [periplasm]. 2-Hydroxy Carbamazepine Glucuronide diffusion extracellular to periplasm, no gene assigned.
- 2-Hydroxy Carbamazepine Glucuronide [periplasm] + H+ [periplasm] -> 2-Hydroxy Carbamazepine Glucuronide [cytosol] + H+ [cytosol]. Glucuronate transport in via proton symport 2-Hydroxy Carbamazepine Glucuronide, periplasmatic, no gene assigned.
- 2-Hydroxycarbamazepine [cytosol] -> 2-Hydroxycarbamazepine [periplasm]. beta-glucuronidase reaction product export 2-Hydroxycarbamazepine, periplasmatic, no gene assigned.
- 2-Hydroxycarbamazepine [extracellular space] <-> 2-Hydroxycarbamazepine [periplasm]. 2-Hydroxycarbamazepine diffusion extracellular to periplasm, no gene assigned.
- 2-Hydroxymetronidazole Glucuronide [extracellular space] <-> 2-Hydroxymetronidazole Glucuronide [periplasm]. 2-Hydroxymetronidazole Glucuronide diffusion extracellular to periplasm, no gene assigned.
- 2-Hydroxymetronidazole Glucuronide [periplasm] + H+ [periplasm] -> 2-Hydroxymetronidazole Glucuronide [cytosol] + H+ [cytosol]. Glucuronate transport in via proton symport 2-Hydroxymetronidazole Glucuronide, periplasmatic, no gene assigned.
- 2-Hydroxymetronidazole [cytosol] -> 2-Hydroxymetronidazole [periplasm]. beta-glucuronidase reaction product export 2-Hydroxymetronidazole, periplasmatic, no gene assigned.
- 2-Hydroxymetronidazole [extracellular space] <-> 2-Hydroxymetronidazole [periplasm]. 2-Hydroxymetronidazole diffusion extracellular to periplasm, no gene assigned.
- (3,4-dihydroxyphenyl)acetate [extracellular space] <-> (3,4-dihydroxyphenyl)acetate [periplasm]. (3,4-dihydroxyphenyl)acetate diffusion extracellular to periplasm, no gene assigned.
- (3,4-dihydroxyphenyl)acetate [periplasm] + H+ [periplasm] <-> (3,4-dihydroxyphenyl)acetate [cytosol] + H+ [cytosol]. (3,4-dihydroxyphenyl)acetate transport in via proton symport reversible, periplasmatic, no gene assigned.
- L-dopa [extracellular space] <-> L-dopa [periplasm]. L-dopa diffusion extracellular to periplasm, no gene assigned.
- L-dopa [periplasm] + Dopamine [cytosol] <-> L-dopa [cytosol] + Dopamine [periplasm]. L-Dopa/Dopamine antiport, periplasmatic, no gene assigned.
- Dopamine [extracellular space] <-> Dopamine [periplasm]. Dopamine diffusion extracellular to periplasm, no gene assigned.
- 3-hydroxy S-ibuprofen-glucuronide [extracellular space] <-> 3-hydroxy S-ibuprofen-glucuronide [periplasm]. 3-hydroxy S-ibuprofen-glucuronide diffusion extracellular to periplasm, no gene assigned.
- 3-hydroxy S-ibuprofen-glucuronide [periplasm] + H+ [periplasm] -> 3-hydroxy S-ibuprofen-glucuronide [cytosol] + H+ [cytosol]. Glucuronate transport in via proton symport (in),3-hydroxy S-ibuprofen-glucuronide, periplasmatic, no gene assigned.
- 3-hydroxy S-ibuprofen [cytosol] -> 3-hydroxy S-ibuprofen [periplasm]. beta-glucuronidase reaction product export,3-hydroxy S-ibuprofen, periplasmatic, no gene assigned.
- 3-hydroxy S-ibuprofen [extracellular space] <-> 3-hydroxy S-ibuprofen [periplasm]. 3-hydroxy S-ibuprofen diffusion extracellular to periplasm, no gene assigned.
- 3-Hydroxyphenylacetate [extracellular space] <-> 3-Hydroxyphenylacetate [periplasm]. 3-Hydroxyphenylacetate diffusion extracellular to periplasm, no gene assigned.
- 3-Hydroxyphenylacetate [periplasm] + H+ [periplasm] <-> 3-Hydroxyphenylacetate [cytosol] + H+ [cytosol]. 3-Hydroxyphenylacetate transport in via proton symport reversible, periplasmatic, no gene assigned.
- 3-methoxy-acetaminophen [cytosol] -> 3-methoxy-acetaminophen [periplasm]. beta-glucuronidase reaction product export 3-methoxy-acetaminophen, periplasmatic, no gene assigned.
- 3-methoxy-acetaminophen [extracellular space] <-> 3-methoxy-acetaminophen [periplasm]. 3-methoxy-acetaminophen diffusion extracellular to periplasm, no gene assigned.
- 3-Hydroxy Carbamazepine Glucuronide [extracellular space] <-> 3-Hydroxy Carbamazepine Glucuronide [periplasm]. 3-Hydroxy Carbamazepine Glucuronide diffusion extracellular to periplasm, no gene assigned.
- 3-Hydroxy Carbamazepine Glucuronide [periplasm] + H+ [periplasm] -> 3-Hydroxy Carbamazepine Glucuronide [cytosol] + H+ [cytosol]. Glucuronate transport in via proton symport 3-Hydroxy Carbamazepine Glucuronide, periplasmatic, no gene assigned.
- 3-Hydroxycarbamazepine [cytosol] -> 3-Hydroxycarbamazepine [periplasm]. beta-glucuronidase reaction product export 3-Hydroxycarbamazepine, periplasmatic, no gene assigned.
- 3-Hydroxycarbamazepine [extracellular space] <-> 3-Hydroxycarbamazepine [periplasm]. 3-Hydroxycarbamazepine diffusion extracellular to periplasm, no gene assigned.
- 3-Hydroxydesloratadine Glucuronide [extracellular space] <-> 3-Hydroxydesloratadine Glucuronide [periplasm]. 3-Hydroxydesloratadine Glucuronide diffusion extracellular to periplasm, no gene assigned.
- 3-Hydroxydesloratadine Glucuronide [periplasm] + H+ [periplasm] -> 3-Hydroxydesloratadine Glucuronide [cytosol] + H+ [cytosol]. Glucuronate transport in via proton symport 3-Hydroxydesloratadine Glucuronide, periplasmatic, no gene assigned.
- 3-Hydroxydesloratadine [cytosol] -> 3-Hydroxydesloratadine [periplasm]. beta-glucuronidase reaction product export 3-Hydroxydesloratadine, periplasmatic, no gene assigned.
- 3-Hydroxydesloratadine [extracellular space] <-> 3-Hydroxydesloratadine [periplasm]. 3-Hydroxydesloratadine diffusion extracellular to periplasm, no gene assigned.
- 3-Hydroxy N-Desethylamiodarone Glucuronide (3-Hydroxy_MDEA_Glc) (M15) [extracellular space] <-> 3-Hydroxy N-Desethylamiodarone Glucuronide (3-Hydroxy_MDEA_Glc) (M15) [periplasm]. 3-Hydroxy N-Desethylamiodarone Glucuronide (3-Hydroxy_MDEA_Glc) (M15) diffusion extracellular to periplasm, no gene assigned.
- 3-Hydroxy N-Desethylamiodarone Glucuronide (3-Hydroxy_MDEA_Glc) (M15) [periplasm] + H+ [periplasm] -> 3-Hydroxy N-Desethylamiodarone Glucuronide (3-Hydroxy_MDEA_Glc) (M15) [cytosol] + H+ [cytosol]. Glucuronate transport in via proton symport 3-Hydroxy N-Desethylamiodarone Glucuronide (3-Hydroxy_MDEA_Glc) (M15), periplasmatic, no gene assigned.
- 3-Hydroxy N-Desethylamiodarone (3-Hydroxy_MDEA) (M8) [cytosol] -> 3-Hydroxy N-Desethylamiodarone (3-Hydroxy_MDEA) (M8) [periplasm]. beta-glucuronidase reaction product export 3-Hydroxy N-Desethylamiodarone (3-Hydroxy_MDEA) (M8), periplasmatic, no gene assigned.
- 3-Hydroxy N-Desethylamiodarone (3-Hydroxy_MDEA) (M8) [extracellular space] <-> 3-Hydroxy N-Desethylamiodarone (3-Hydroxy_MDEA) (M8) [periplasm]. 3-Hydroxy N-Desethylamiodarone (3-Hydroxy_MDEA) (M8) diffusion extracellular to periplasm, no gene assigned.
- 3-Hydroxymorphinan O-Glucuronide [extracellular space] <-> 3-Hydroxymorphinan O-Glucuronide [periplasm]. 3-Hydroxymorphinan O-Glucuronide diffusion extracellular to periplasm, no gene assigned.
- 3-Hydroxymorphinan O-Glucuronide [periplasm] + H+ [periplasm] -> 3-Hydroxymorphinan O-Glucuronide [cytosol] + H+ [cytosol]. Glucuronate transport in via proton symport 3-Hydroxymorphinan O-Glucuronide, periplasmatic, no gene assigned.
- 3-Hydroxymorphinan [cytosol] -> 3-Hydroxymorphinan [periplasm]. beta-glucuronidase reaction product export 3-Hydroxymorphinan, periplasmatic, no gene assigned.
- 3-Hydroxymorphinan [extracellular space] <-> 3-Hydroxymorphinan [periplasm]. 3-Hydroxymorphinan diffusion extracellular to periplasm, no gene assigned.
- 4-Aminobutanoate [extracellular space] <-> 4-Aminobutanoate [periplasm]. 4-Aminobutanoate diffusion extracellular to periplasm, no gene assigned.
- 4-Aminobutanoate [periplasm] + H+ [periplasm] -> 4-Aminobutanoate [cytosol] + H+ [cytosol]. 4-aminobutyrate reversible transport in via proton symport, irreversible, periplasmatic, no gene assigned.
- 4-Aminobutanoate [cytosol] + L-glutamate [periplasm] <-> 4-Aminobutanoate [periplasm] + L-glutamate [cytosol]. 4-aminobutyrate/glutamate antiport, periplasmatic, no gene assigned.
- 4-Aminobenzoate [extracellular space] <-> 4-Aminobenzoate [periplasm]. 4-Aminobenzoate diffusion extracellular to periplasm, no gene assigned.
- 4-Aminobenzoate [periplasm] + H+ [periplasm] -> 4-Aminobenzoate [cytosol] + H+ [cytosol]. 4-aminobenzoic acid transport via proton symport, periplasmatic, no gene assigned.
- 4-Dehydroxytempol 1-O-Glucuronide [extracellular space] <-> 4-Dehydroxytempol 1-O-Glucuronide [periplasm]. 4-Dehydroxytempol 1-O-Glucuronide diffusion extracellular to periplasm, no gene assigned.
- 4-Dehydroxytempol 1-O-Glucuronide [periplasm] + H+ [periplasm] -> 4-Dehydroxytempol 1-O-Glucuronide [cytosol] + H+ [cytosol]. Glucuronate transport in via proton symport 4-Dehydroxytempol 1-O-Glucuronide, periplasmatic, no gene assigned.
- 4-Dehydroxytempol [cytosol] -> 4-Dehydroxytempol [periplasm]. beta-glucuronidase reaction product export 4-Dehydroxytempol, periplasmatic, no gene assigned.
- 4-Dehydroxytempol [extracellular space] <-> 4-Dehydroxytempol [periplasm]. 4-Dehydroxytempol diffusion extracellular to periplasm, no gene assigned.
- 4-OH-midazolam-glucuronide [extracellular space] <-> 4-OH-midazolam-glucuronide [periplasm]. 4-OH-midazolam-glucuronide diffusion extracellular to periplasm, no gene assigned.
- 4-OH-midazolam-glucuronide [periplasm] + H+ [periplasm] -> 4-OH-midazolam-glucuronide [cytosol] + H+ [cytosol]. Glucuronate transport in via proton symport 4-OH-midazolam-glucuronide, periplasmatic, no gene assigned.
- (4-hydroxyphenyl)acetaldehyde [extracellular space] <-> (4-hydroxyphenyl)acetaldehyde [periplasm]. (4-hydroxyphenyl)acetaldehyde diffusion extracellular to periplasm, no gene assigned.
- (4-hydroxyphenyl)acetaldehyde [periplasm] + H+ [periplasm] <-> (4-hydroxyphenyl)acetaldehyde [cytosol] + H+ [cytosol]. (4-hydroxyphenyl)acetaldehyde transport in via proton symport reversible, periplasmatic, no gene assigned.
- 4-OH-midazolam [cytosol] -> 4-OH-midazolam [periplasm]. beta-glucuronidase reaction product export 4-OH-midazolam, periplasmatic, no gene assigned.
- 4-OH-midazolam [extracellular space] <-> 4-OH-midazolam [periplasm]. 4-OH-midazolam diffusion extracellular to periplasm, no gene assigned.
- 4-Hydroxydiclofenac Glucuronide [extracellular space] <-> 4-Hydroxydiclofenac Glucuronide [periplasm]. 4-Hydroxydiclofenac Glucuronide diffusion extracellular to periplasm, no gene assigned.
- 4-Hydroxydiclofenac Glucuronide [periplasm] + H+ [periplasm] -> 4-Hydroxydiclofenac Glucuronide [cytosol] + H+ [cytosol]. Glucuronate transport in via proton symport 4-Hydroxydiclofenac Glucuronide, periplasmatic, no gene assigned.
- 4-Hydroxydiclofenac [cytosol] -> 4-Hydroxydiclofenac [periplasm]. beta-glucuronidase reaction product export 4-Hydroxydiclofenac, periplasmatic, no gene assigned.
- 4-Hydroxydiclofenac [extracellular space] <-> 4-Hydroxydiclofenac [periplasm]. 4-Hydroxydiclofenac diffusion extracellular to periplasm, no gene assigned.
- 4-Hydroxybenzyl Ketoprofen Glucuronide [extracellular space] <-> 4-Hydroxybenzyl Ketoprofen Glucuronide [periplasm]. 4-Hydroxybenzyl Ketoprofen Glucuronide diffusion extracellular to periplasm, no gene assigned.
- 4-Hydroxybenzyl Ketoprofen Glucuronide [periplasm] + H+ [periplasm] -> 4-Hydroxybenzyl Ketoprofen Glucuronide [cytosol] + H+ [cytosol]. Glucuronate transport in via proton symport 4-Hydroxybenzyl Ketoprofen Glucuronide, periplasmatic, no gene assigned.
- 4-Hydroxybenzyl Ketoprofen [cytosol] -> 4-Hydroxybenzyl Ketoprofen [periplasm]. beta-glucuronidase reaction product export 4-Hydroxybenzyl Ketoprofen, periplasmatic, no gene assigned.
- 4-Hydroxybenzyl Ketoprofen [extracellular space] <-> 4-Hydroxybenzyl Ketoprofen [periplasm]. 4-Hydroxybenzyl Ketoprofen diffusion extracellular to periplasm, no gene assigned.
- 4-Hydroxy Levamisole Glucuronide [extracellular space] <-> 4-Hydroxy Levamisole Glucuronide [periplasm]. 4-Hydroxy Levamisole Glucuronide diffusion extracellular to periplasm, no gene assigned.
- 4-Hydroxy Levamisole Glucuronide [periplasm] + H+ [periplasm] -> 4-Hydroxy Levamisole Glucuronide [cytosol] + H+ [cytosol]. Glucuronate transport in via proton symport 4-Hydroxy Levamisole Glucuronide, periplasmatic, no gene assigned.
- 4-Hydroxy Levamisole (M1) [cytosol] -> 4-Hydroxy Levamisole (M1) [periplasm]. beta-glucuronidase reaction product export 4-Hydroxy Levamisole (M1), periplasmatic, no gene assigned.
- 4-Hydroxy Levamisole (M1) [extracellular space] <-> 4-Hydroxy Levamisole (M1) [periplasm]. 4-Hydroxy Levamisole (M1) diffusion extracellular to periplasm, no gene assigned.
- 4-Hydroxymethamphetamine Glucuronide [extracellular space] <-> 4-Hydroxymethamphetamine Glucuronide [periplasm]. 4-Hydroxymethamphetamine Glucuronide diffusion extracellular to periplasm, no gene assigned.
- 4-Hydroxymethamphetamine Glucuronide [periplasm] + H+ [periplasm] -> 4-Hydroxymethamphetamine Glucuronide [cytosol] + H+ [cytosol]. Glucuronate transport in via proton symport 4-Hydroxymethamphetamine Glucuronide, periplasmatic, no gene assigned.
- 4-Hydroxymethamphetamine [cytosol] -> 4-Hydroxymethamphetamine [periplasm]. beta-glucuronidase reaction product export 4-Hydroxymethamphetamine, periplasmatic, no gene assigned.
- 4-Hydroxymethamphetamine [extracellular space] <-> 4-Hydroxymethamphetamine [periplasm]. 4-Hydroxymethamphetamine diffusion extracellular to periplasm, no gene assigned.
- 4-Hydroxypropranolol Glucuronide [extracellular space] <-> 4-Hydroxypropranolol Glucuronide [periplasm]. 4-Hydroxypropranolol Glucuronide diffusion extracellular to periplasm, no gene assigned.
- 4-Hydroxypropranolol Glucuronide [periplasm] + H+ [periplasm] -> 4-Hydroxypropranolol Glucuronide [cytosol] + H+ [cytosol]. Glucuronate transport in via proton symport 4-Hydroxypropranolol Glucuronide, periplasmatic, no gene assigned.
- 4-Hydroxypropanolol [cytosol] -> 4-Hydroxypropanolol [periplasm]. beta-glucuronidase reaction product export 4-Hydroxypropanolol, periplasmatic, no gene assigned.
- 4-Hydroxypropanolol [extracellular space] <-> 4-Hydroxypropanolol [periplasm]. 4-Hydroxypropanolol diffusion extracellular to periplasm, no gene assigned.
- 4-Hydroxy Triazolam Glucuronide [extracellular space] <-> 4-Hydroxy Triazolam Glucuronide [periplasm]. 4-Hydroxy Triazolam Glucuronide diffusion extracellular to periplasm, no gene assigned.
- 4-Hydroxy Triazolam Glucuronide [periplasm] + H+ [periplasm] -> 4-Hydroxy Triazolam Glucuronide [cytosol] + H+ [cytosol]. Glucuronate transport in via proton symport 4-Hydroxy Triazolam Glucuronide, periplasmatic, no gene assigned.
- 4-Hydroxytriazolam [cytosol] -> 4-Hydroxytriazolam [periplasm]. beta-glucuronidase reaction product export 4-Hydroxytriazolam, periplasmatic, no gene assigned.
- 4-Hydroxytriazolam [extracellular space] <-> 4-Hydroxytriazolam [periplasm]. 4-Hydroxytriazolam diffusion extracellular to periplasm, no gene assigned.
- 4-Hydroxyvoriconazole Glucuronide [extracellular space] <-> 4-Hydroxyvoriconazole Glucuronide [periplasm]. 4-Hydroxyvoriconazole Glucuronide diffusion extracellular to periplasm, no gene assigned.
- 4-Hydroxyvoriconazole Glucuronide [periplasm] + H+ [periplasm] -> 4-Hydroxyvoriconazole Glucuronide [cytosol] + H+ [cytosol]. Glucuronate transport in via proton symport 4-Hydroxyvoriconazole Glucuronide, periplasmatic, no gene assigned.
- 4-Hydroxyvoriconazole [cytosol] -> 4-Hydroxyvoriconazole [periplasm]. beta-glucuronidase reaction product export 4-Hydroxyvoriconazole, periplasmatic, no gene assigned.
- 4-Hydroxyvoriconazole [extracellular space] <-> 4-Hydroxyvoriconazole [periplasm]. 4-Hydroxyvoriconazole diffusion extracellular to periplasm, no gene assigned.
- 5-Fluorouracil [extracellular space] <-> 5-Fluorouracil [periplasm]. 5-Fluorouracil diffusion extracellular to periplasm, no gene assigned.
- 5-Fluorouracil [periplasm] <-> 5-Fluorouracil [cytosol]. 5-Fluorouracil transport via Faciliated Diffusion, periplasmatic, no gene assigned.
- 5-Methyltetrahydrofolate [extracellular space] <-> 5-Methyltetrahydrofolate [periplasm]. 5-Methyltetrahydrofolate diffusion extracellular to periplasm, no gene assigned.
- 5-hydroxy-fluvastatin-glucuronide [extracellular space] <-> 5-hydroxy-fluvastatin-glucuronide [periplasm]. 5-hydroxy-fluvastatin-glucuronide diffusion extracellular to periplasm, no gene assigned.
- 5-hydroxy-fluvastatin-glucuronide [periplasm] + H+ [periplasm] -> 5-hydroxy-fluvastatin-glucuronide [cytosol] + H+ [cytosol]. Glucuronate transport in via proton symport 5-hydroxy-fluvastatin-glucuronide, periplasmatic, no gene assigned.
- 5-hydroxy-fluvastatin [cytosol] -> 5-hydroxy-fluvastatin [periplasm]. beta-glucuronidase reaction product export 5-hydroxy-fluvastatin, periplasmatic, no gene assigned.
- 5-hydroxy-fluvastatin [extracellular space] <-> 5-hydroxy-fluvastatin [periplasm]. 5-hydroxy-fluvastatin diffusion extracellular to periplasm, no gene assigned.
- 5-Hydroxy-Sulfapyridine-O-Glucuronide [extracellular space] <-> 5-Hydroxy-Sulfapyridine-O-Glucuronide [periplasm]. 5-Hydroxy-Sulfapyridine-O-Glucuronide diffusion extracellular to periplasm, no gene assigned.
- 5-Hydroxy-Sulfapyridine-O-Glucuronide [periplasm] + H+ [periplasm] -> 5-Hydroxy-Sulfapyridine-O-Glucuronide [cytosol] + H+ [cytosol]. Glucuronate transport in via proton symport 5-Hydroxy-Sulfapyridine-O-Glucuronide, periplasmatic, no gene assigned.
- 5-Hydroxy-Sulfapyridine [cytosol] -> 5-Hydroxy-Sulfapyridine [periplasm]. beta-glucuronidase reaction product export 5-Hydroxy-Sulfapyridine, periplasmatic, no gene assigned.
- 5-Hydroxy-Sulfapyridine [extracellular space] <-> 5-Hydroxy-Sulfapyridine [periplasm]. 5-Hydroxy-Sulfapyridine diffusion extracellular to periplasm, no gene assigned.
- 6-beta-OH-gliclazide-glucuronide [extracellular space] <-> 6-beta-OH-gliclazide-glucuronide [periplasm]. 6-beta-OH-gliclazide-glucuronide diffusion extracellular to periplasm, no gene assigned.
- 6-beta-OH-gliclazide-glucuronide [periplasm] + H+ [periplasm] -> 6-beta-OH-gliclazide-glucuronide [cytosol] + H+ [cytosol]. Glucuronate transport in via proton symport 6-beta-OH-gliclazide-glucuronide, periplasmatic, no gene assigned.
- 6-beta-OH-gliclazide [cytosol] -> 6-beta-OH-gliclazide [periplasm]. beta-glucuronidase reaction product export 6-beta-OH-gliclazide, periplasmatic, no gene assigned.
- 6-beta-OH-gliclazide [extracellular space] <-> 6-beta-OH-gliclazide [periplasm]. 6-beta-OH-gliclazide diffusion extracellular to periplasm, no gene assigned.
- 6-hydroxy-fluvastatin-glucuronide [extracellular space] <-> 6-hydroxy-fluvastatin-glucuronide [periplasm]. 6-hydroxy-fluvastatin-glucuronide diffusion extracellular to periplasm, no gene assigned.
- 6-hydroxy-fluvastatin-glucuronide [periplasm] + H+ [periplasm] -> 6-hydroxy-fluvastatin-glucuronide [cytosol] + H+ [cytosol]. Glucuronate transport in via proton symport 6-hydroxy-fluvastatin-glucuronide, periplasmatic, no gene assigned.
- 6-hydroxy-fluvastatin [cytosol] -> 6-hydroxy-fluvastatin [periplasm]. beta-glucuronidase reaction product export 6-hydroxy-fluvastatin, periplasmatic, no gene assigned.
- 6-hydroxy-fluvastatin [extracellular space] <-> 6-hydroxy-fluvastatin [periplasm]. 6-hydroxy-fluvastatin diffusion extracellular to periplasm, no gene assigned.
- 7-Aminoclonazepam [extracellular space] <-> 7-Aminoclonazepam [periplasm]. 7-Aminoclonazepam diffusion extracellular to periplasm, no gene assigned.
- 7-beta-OH-gliclazide-glucuronide [extracellular space] <-> 7-beta-OH-gliclazide-glucuronide [periplasm]. 7-beta-OH-gliclazide-glucuronide diffusion extracellular to periplasm, no gene assigned.
- 7-beta-OH-gliclazide-glucuronide [periplasm] + H+ [periplasm] -> 7-beta-OH-gliclazide-glucuronide [cytosol] + H+ [cytosol]. Glucuronate transport in via proton symport (in),7-beta-OH-gliclazide-glucuronide, periplasmatic, no gene assigned.
- 7-beta-OH-gliclazide [cytosol] -> 7-beta-OH-gliclazide [periplasm]. beta-glucuronidase reaction product export,7-beta-OH-gliclazide, periplasmatic, no gene assigned.
- 7-beta-OH-gliclazide [extracellular space] <-> 7-beta-OH-gliclazide [periplasm]. 7-beta-OH-gliclazide diffusion extracellular to periplasm, no gene assigned.
- 7-Dehydrochenodeoxycholate [extracellular space] <-> 7-Dehydrochenodeoxycholate [periplasm]. 7-Dehydrochenodeoxycholate diffusion extracellular to periplasm, no gene assigned.
- 3alpha,12alpha-Dihydroxy-7-oxo-5beta-cholanate [extracellular space] <-> 3alpha,12alpha-Dihydroxy-7-oxo-5beta-cholanate [periplasm]. 3alpha,12alpha-Dihydroxy-7-oxo-5beta-cholanate diffusion extracellular to periplasm, no gene assigned.
- 3alpha,12alpha-Dihydroxy-7-oxo-5beta-cholanate [periplasm] + H+ [periplasm] <-> 3alpha,12alpha-Dihydroxy-7-oxo-5beta-cholanate [cytosol] + H+ [cytosol]. Bile acid transport, 7-Dehydrocholate, periplasmatic, no gene assigned.
- 7-hydroxy-Efavirenz Glucuronide [extracellular space] <-> 7-hydroxy-Efavirenz Glucuronide [periplasm]. 7-hydroxy-Efavirenz Glucuronide diffusion extracellular to periplasm, no gene assigned.
- 7-hydroxy-Efavirenz Glucuronide [periplasm] + H+ [periplasm] -> 7-hydroxy-Efavirenz Glucuronide [cytosol] + H+ [cytosol]. Glucuronate transport in via proton symport 7-hydroxy-Efavirenz Glucuronide, periplasmatic, no gene assigned.
- 7-hydroxy-Efavirenz [cytosol] -> 7-hydroxy-Efavirenz [periplasm]. beta-glucuronidase reaction product export 7-hydroxy-Efavirenz, periplasmatic, no gene assigned.
- 7-hydroxy-Efavirenz [extracellular space] <-> 7-hydroxy-Efavirenz [periplasm]. 7-hydroxy-Efavirenz diffusion extracellular to periplasm, no gene assigned.
- 8,14-Dihydroxyefavirenz Glucuronide [extracellular space] <-> 8,14-Dihydroxyefavirenz Glucuronide [periplasm]. 8,14-Dihydroxyefavirenz Glucuronide diffusion extracellular to periplasm, no gene assigned.
- 8,14-Dihydroxyefavirenz Glucuronide [periplasm] + H+ [periplasm] -> 8,14-Dihydroxyefavirenz Glucuronide [cytosol] + H+ [cytosol]. Glucuronate transport in via proton symport 8 14-Dihydroxyefavirenz Glucuronide, periplasmatic, no gene assigned.
- 8,14-Dihydroxyefavirenz [cytosol] -> 8,14-Dihydroxyefavirenz [periplasm]. beta-glucuronidase reaction product export 8 14-Dihydroxyefavirenz, periplasmatic, no gene assigned.
- 8,14-Dihydroxyefavirenz [extracellular space] <-> 8,14-Dihydroxyefavirenz [periplasm]. 8,14-Dihydroxyefavirenz diffusion extracellular to periplasm, no gene assigned.
- 8-hydroxy-Efavirenz Glucuronide [extracellular space] <-> 8-hydroxy-Efavirenz Glucuronide [periplasm]. 8-hydroxy-Efavirenz Glucuronide diffusion extracellular to periplasm, no gene assigned.
- 8-hydroxy-Efavirenz Glucuronide [periplasm] + H+ [periplasm] -> 8-hydroxy-Efavirenz Glucuronide [cytosol] + H+ [cytosol]. Glucuronate transport in via proton symport 8-hydroxy-Efavirenz Glucuronide, periplasmatic, no gene assigned.
- 8-hydroxy-Efavirenz [cytosol] -> 8-hydroxy-Efavirenz [periplasm]. beta-glucuronidase reaction product export 8-hydroxy-Efavirenz, periplasmatic, no gene assigned.
- 8-hydroxy-Efavirenz [extracellular space] <-> 8-hydroxy-Efavirenz [periplasm]. 8-hydroxy-Efavirenz diffusion extracellular to periplasm, no gene assigned.
- Acetaldehyde [extracellular space] <-> Acetaldehyde [periplasm]. acetaldehyde diffusion extracellular to periplasm, no gene assigned.
- Acetaldehyde [periplasm] <-> Acetaldehyde [cytosol]. Acetaldehyde Reversible Transport, periplasmatic, no gene assigned.
- N-acetyl-D-glucosamine [extracellular space] <-> N-acetyl-D-glucosamine [periplasm]. N-acetyl-D-glucosamine diffusion extracellular to periplasm, no gene assigned.
- N-acetyl-D-glucosamine [periplasm] + Phosphoenolpyruvate [cytosol] -> N-acetyl-D-glucosamine 6-phosphate(2-) [cytosol] + Pyruvate [cytosol]. N-Acetyl-D-glucosamine transport via PEP:Pyr PTS, periplasmatic, no gene assigned.
- Acetaminophen glucuronide [extracellular space] <-> Acetaminophen glucuronide [periplasm]. Acetaminophen glucuronide diffusion extracellular to periplasm, no gene assigned.
- Acetaminophen glucuronide [periplasm] + H+ [periplasm] -> Acetaminophen glucuronide [cytosol] + H+ [cytosol]. Glucuronate transport in via proton symport Acetaminophen glucuronide, periplasmatic, no gene assigned.
- Acetaminophen Glucuronide [extracellular space] <-> Acetaminophen Glucuronide [periplasm]. Acetaminophen Glucuronide diffusion extracellular to periplasm, no gene assigned.
- Acetaminophen Glucuronide [periplasm] + H+ [periplasm] -> Acetaminophen Glucuronide [cytosol] + H+ [cytosol]. Glucuronate transport in via proton symport Acetaminophen Glucuronide, periplasmatic, no gene assigned.
- acetaminophen/ paracetamol [cytosol] -> acetaminophen/ paracetamol [periplasm]. beta-glucuronidase reaction product export Acetaminophen, periplasmatic, no gene assigned.
- acetaminophen/ paracetamol [extracellular space] <-> acetaminophen/ paracetamol [periplasm]. acetaminophen/ paracetamol diffusion extracellular to periplasm, no gene assigned.
- Acetyl 4-Aminobenzoylglycine Glucuronide [extracellular space] <-> Acetyl 4-Aminobenzoylglycine Glucuronide [periplasm]. Acetyl 4-Aminobenzoylglycine Glucuronide diffusion extracellular to periplasm, no gene assigned.
- Acetyl 4-Aminobenzoylglycine Glucuronide [periplasm] + H+ [periplasm] -> Acetyl 4-Aminobenzoylglycine Glucuronide [cytosol] + H+ [cytosol]. Glucuronate transport in via proton symport Acetyl 4-Aminobenzoylglycine Glucuronide, periplasmatic, no gene assigned.
- Acetyl 4-Aminobenzoylglycine [cytosol] -> Acetyl 4-Aminobenzoylglycine [periplasm]. beta-glucuronidase reaction product export Acetyl 4-Aminobenzoylglycine, periplasmatic, no gene assigned.
- Acetyl 4-Aminobenzoylglycine [extracellular space] <-> Acetyl 4-Aminobenzoylglycine [periplasm]. Acetyl 4-Aminobenzoylglycine diffusion extracellular to periplasm, no gene assigned.
- Acetate [extracellular space] <-> Acetate [periplasm]. acetate diffusion extracellular to periplasm, no gene assigned.
- Acetate [periplasm] <-> Acetate [cytosol]. acetate transporter, periplasmatic, no gene assigned.
- Adenosine [extracellular space] <-> Adenosine [periplasm]. Adenosine diffusion extracellular to periplasm, no gene assigned.
- Adenosine [periplasm] + H+ [periplasm] <-> Adenosine [cytosol] + H+ [cytosol]. Adenosine Transport Cnt3, periplasmatic, no gene assigned.
- Adenosylcobalamin [extracellular space] <-> Adenosylcobalamin [periplasm]. Adenosylcobalamin diffusion extracellular to periplasm, no gene assigned.
- Adenosylcobalamin [periplasm] + ATP [cytosol] + H2O [cytosol] -> Adenosylcobalamin [cytosol] + ADP [cytosol] + H+ [cytosol] + phosphate [cytosol]. Adenosylcobalamin transport via ABC system, periplasmatic, no gene assigned.
- Adenosylcobalamin [cytosol] -> Adenosylcobalamin [periplasm]. Release of B12 by SIMPle Diffusion, periplasmatic, no gene assigned.
- 2-Oxoglutarate [extracellular space] <-> 2-Oxoglutarate [periplasm]. 2-Oxoglutarate diffusion extracellular to periplasm, no gene assigned.
- 2-Oxoglutarate [periplasm] + H+ [periplasm] <-> 2-Oxoglutarate [cytosol] + H+ [cytosol]. 2-oxoglutarate reversible transport via symport, periplasmatic, no gene assigned.
- L-alanyl-L-aspartate [extracellular space] <-> L-alanyl-L-aspartate [periplasm]. L-alanyl-L-aspartate diffusion extracellular to periplasm, no gene assigned.